One subsystem of AGORA2 Bacillus cereus BAG1O 3, a genome-scale metabolic model of Bacillus cereus BAG1O 3, version 2.01: 17 reactions and 36 genes.

reaction | equation | compartment | EC | gene rule | PMID
Alanine glyoxylate aminotransferase (irreversible) | L-alanine + glyoxylate -> Glycine + Pyruvate | cytosol | 2.6.1.44 | unknown gene and WP_016512848.1 | -
ala-L[c]:3-oxopropanoate aminotransferase | 2-methyl-3-oxopropanoate + L-alanine <-> (S)-3-aminoisobutyric acid + Pyruvate | cytosol | 2.6.1.18 | WP_016513239.1 or WP_000648384.1 | -
L-alanine dehydrogenase | L-alanine + Water + Nicotinamide adenine dinucleotide -> proton + Nicotinamide adenine dinucleotide - reduced + Ammonium + Pyruvate | cytosol | 1.4.1.1 | 1053169.3.273.peg or 1053169.3.5055.peg or 1053169.3.5324.peg or 1053169.3.5422.peg | -
Alanine Racemase | L-alanine <-> D-alanine | cytosol | 5.1.1.1 | 1053169.3.2941.peg or 1053169.3.4860.peg | -
D-alanine--D-alanine ligase (EC 6.3.2.4) | 2 D-alanine + ATP -> ADP + D-Alanyl-D-alanine + proton + hydrogenphosphate | cytosol | 6.3.2.4 | - | -
D-Amino acid dehydrogenase | D-alanine + Flavin adenine dinucleotide oxidized + Water -> Flavin adenine dinucleotide reduced + Ammonium + Pyruvate | cytosol | 1.4.99.1 | ICA_RS10620 or WP_016512711.1 | -
D-Aspartate:2-oxoglutarate aminotransferase | 4-hydroxy-2-oxoglutarate(2-) + D-aspartate <-> erythro-4-hydroxy-L-glutamate(1-) + Oxaloacetate | cytosol | - | WP_016513239.1 or WP_000648384.1 | -
Aspartate Transaminase | 2-Oxoglutarate + L-aspartate <-> L-glutamate + Oxaloacetate | cytosol | 2.6.1.1 | 1053169.3.1176.peg or 1053169.3.1848.peg or 1053169.3.2153.peg or 1053169.3.2226.peg or 1053169.3.2351.peg or 1053169.3.2379.peg or 1053169.3.3022.peg or 1053169.3.3425.peg | -
D-Aspartate Oxidase | D-aspartate + Water + O2 -> Hydrogen peroxide + Ammonium + Oxaloacetate | cytosol | - | WP_001215274.1 | -
N-Acetyl-L-Aspartate Amidohydrolase | N-acetyl-L-aspartate(2-) + Water -> Acetate + L-aspartate | cytosol | 3.5.1.15 | ICA_RS13235 | -
Argininosuccinate Synthase | L-aspartate + ATP + L-citrulline -> AMP + N(omega)-(L-Arginino)succinate + proton + Diphosphate | cytosol | 6.3.4.5 | 1053169.3.267_23.peg | -
Argininosuccinate Lyase | N(omega)-(L-Arginino)succinate <-> L-arginine + Fumarate | cytosol | 4.3.2.1 | 1053169.3.1377_26.peg or 1053169.3.268_26.peg or 1053169.3.4820_25.peg | -
Asparagine Synthase (Glutamine-Hydrolysing) | L-aspartate + ATP + L-glutamine + Water -> AMP + L-asparagine + L-glutamate + proton + Diphosphate | cytosol | 6.3.5.4 | 1053169.3.2466_13.peg or 1053169.3.2738_11.peg or 1053169.3.3268_11.peg or 1053169.3.3801_14.peg | -
L-Asparagine Amidohydrolase / Cyanoamino Acid Metabolism / Nitrogen Metabolism Ec:3.5.1.1 Ec:3.5.1.38 | L-asparagine + Water -> L-aspartate + Ammonium | cytosol | 3.5.1.38 | 1053169.3.3474_15.peg | -
asparagine synthetase | L-aspartate + ATP + Ammonium -> AMP + L-asparagine + proton + Diphosphate | cytosol | 6.3.1.1 | 1053169.3.3213.peg | -
L Aspartate ammonia ligase ADP forming, irreversible | L-aspartate + ATP + Ammonium -> ADP + L-asparagine + proton + hydrogenphosphate | cytosol | - | WP_016513084.1 | -
L-aspartase | L-aspartate -> Fumarate + Ammonium | cytosol | 4.3.1.1 | ICA_RS15615 or WP_000224194.1 or WP_000562125.1 or ICA_RS26630 | -

Genes: WP_016512848.1, 1053169.3.273.peg, 1053169.3.5055.peg, 1053169.3.5324.peg, 1053169.3.5422.peg, 1053169.3.2941.peg, 1053169.3.4860.peg, 1053169.3.1377_26.peg, 1053169.3.268_26.peg, 1053169.3.4820_25.peg, 1053169.3.267_23.peg, 1053169.3.2466_13.peg, 1053169.3.2738_11.peg, 1053169.3.3268_11.peg, 1053169.3.3801_14.peg, 1053169.3.3213.peg, WP_016513084.1, ICA_RS15615, WP_000224194.1, WP_000562125.1, ICA_RS26630, 1053169.3.1176.peg, 1053169.3.1848.peg, 1053169.3.2153.peg, 1053169.3.2226.peg, 1053169.3.2351.peg, 1053169.3.2379.peg, 1053169.3.3022.peg, 1053169.3.3425.peg, ICA_RS10620, WP_016512711.1, WP_016513239.1, WP_000648384.1, WP_001215274.1, ICA_RS13235, 1053169.3.3474_15.peg

Subsystem: Alanine and aspartate metabolism